nucleoside and nucleotide degradation (archaea) in Ruminococcus sp.
Subsystem of Generated by homology with MetaCyc database (JunGeng/Microbiota-D3), a genome-scale metabolic model of Ruminococcus sp.. It holds 3 reactions and 3 genes.

1. guanosine phosphorylase, EC 2.4.2.15, 2.4.2.1
   guanosine + phosphate <=> guanine + alpha-D-ribose-1-phosphate  (system)
   Genes: YP_007784270.1
   Rhea 13236; KEGG R02147

2. uridine phosphorylase, EC 2.4.2.2, 2.4.2.3
   phosphate + uridine <=> alpha-D-ribose-1-phosphate + uracil  (system)
   Genes: YP_007782083.1
   Rhea 24391; KEGG R01876

3. cytidine kinase, EC 2.7.1.213
   ATP + cytidine => ADP + CMP + H+  (system)
   Genes: YP_007783985.1
   Rhea 24675; KEGG R00513